mitoMAP (BondonMickael/M_xanthus-E_coli-Predation): FA metabolism
Organism: Mus musculus
23 reactions and 17 genes.

reaction | equation | compartment | EC | gene rule | PMID
ACADLC16_mitoMap: ACADLC16 mitoMap Palmitoyl-CoA + Q --> trans-Hexadec-2-enoyl-CoA + QH2 | H2O + Palmitoyl-CoA + Ubiquinone => Ubiquinol + (S)-3-Hydroxyhexadecanoyl-CoA | mitochondrion | 1.3.8.8, 1.5.5.1 | (Acadl and Etfdh) or (ENSG00000115361 and ENSG00000171503) | -
MTPC16_mitoMap: MTPC16 mitoMap trans-Hexadec-2-enoyl-CoA + H2O + NAD+ + CoA -> Tetradecanoyl-CoA + NADH + Acetyl-CoA | (S)-3-Hydroxyhexadecanoyl-CoA + H2O + NAD + CoA <=> NADH + H + Tetradecanoyl-CoA + Acetyl-CoA | mitochondrion | 4.2.1.74, 1.1.1.211, 2.3.1.16 | (Hadha and Hadhb) or (ENSG00000084754 and ENSG00000138029) | -
MTPC14_mitoMap: MTPC14 mitoMap trans-Hexadec-2-enoyl-CoA + H2O + NAD+ + CoA -> Lauroyl-CoA + NADH + Acetyl-CoA | trans-Tetradec-2-enoyl-CoA + H2O + NAD + CoA <=> NADH + H + Lauroyl-CoA + Acetyl-CoA | mitochondrion | 4.2.1.74, 1.1.1.211, 2.3.1.16 | (Hadha and Hadhb) or (ENSG00000084754 and ENSG00000138029) | -
r0724: r0724 Decanoyl-CoA + Acetyl-CoA --> CoA + 3-Oxododecanoyl-CoA | Acetyl-CoA + Decanoyl-CoA <=> CoA + 3-Oxododecanoyl-CoA | mitochondrion | 2.3.1.16 | Acaa2 or ENSG00000167315 | -
r0722: r0722 (S)-3-Hydroxydodecanoyl-CoA + NAD+ --> 3-Oxododecanoyl-CoA + NADH + H+ | NAD + (S)-3-Hydroxydodecanoyl-CoA <=> H + NADH + 3-Oxododecanoyl-CoA | mitochondrion | 1.1.1.35 | Hadh or ENSG00000138796 | -
r0634: r0634 Octanoyl-CoA + Acetyl-CoA --> CoA + 3-Oxodecanoyl-CoA | Acetyl-CoA + Octanoyl-CoA <=> CoA + 3-Oxodecanoyl-CoA | mitochondrion | 2.3.1.16 | Acaa2 or ENSG00000167315 | -
r0726: r0726 (S)-Hydroxydecanoyl-CoA + NAD+ --> 3-Oxodecanoyl-CoA + NADH + H+ | (S)-Hydroxydecanoyl-CoA + NAD <=> 3-Oxodecanoyl-CoA + NADH + H | mitochondrion | 1.1.1.35 | Hadh or ENSG00000138796 | -
r0732: r0732 CoA + 3-Oxooctanoyl-CoA  --> Hexanoyl-CoA + Acetyl-CoA | CoA + 3-Oxooctanoyl-CoA <=> Hexanoyl-CoA + Acetyl-CoA | mitochondrion | 2.3.1.16 | Acaa2 or ENSG00000167315 | -
r1450: r1450 Hexanoyl-CoA + Q --> trans-Hex-2-enoyl-CoA + QH2 | Hexanoyl-CoA + Ubiquinone => trans-Hex-2-enoyl-CoA + Ubiquinol | mitochondrion | 1.3.8.7, 1.5.5.1 | (Acadm and Etfdh) or (ENSG00000117054 and ENSG00000171503) | -
r0734: r0734 trans-Hex-2-enoyl-CoA + H2O --> (S)-Hydroxyhexanoyl-CoA | trans-Hex-2-enoyl-CoA + H2O <=> (S)-Hydroxyhexanoyl-CoA | mitochondrion | 4.2.1.17 | Echs1 or ENSG00000127884 | -
r0733: r0733 (S)-Hydroxyhexanoyl-CoA + NAD+ --> 3-Oxohexanoyl-CoA + NADH + H+ | (S)-Hydroxyhexanoyl-CoA + NAD <=> 3-Oxohexanoyl-CoA + NADH + H | mitochondrion | 1.1.1.35 | Hadh or ENSG00000138796 | -
r0287: r0287 CoA + 3-Oxohexanoyl-CoA --> Acetyl-CoA + Butanoyl-CoA | CoA + 3-Oxohexanoyl-CoA <=> Acetyl-CoA + Butanoyl-CoA | mitochondrion | 2.3.1.16 | Acaa2 or ENSG00000167315 | -
r1446: r1446 Butanoyl-CoA + Q --> QH2 + Crotonoyl-CoA | Butanoyl-CoA + Ubiquinone => Crotonoyl-CoA + Ubiquinol | mitochondrion | 1.3.8.1, 1.5.5.1 | (Acads and Etfdh) or (Acads and Etfdh) | -
ECOAH1m: ECOAH1m (S)-3-Hydroxybutanoyl-CoA --> Crotonoyl-CoA + H2O | (S)-3-Hydroxybutanoyl-CoA <=> H2O + Crotonoyl-CoA | mitochondrion | 4.2.1.17 | Echs1 or ENSG00000127884 | -
r1447_mitoMap: r1447 Lauroyl-CoA + Q --> 2-trans-Dodecenoyl-CoA + QH2 | Lauroyl-CoA + Ubiquinone => Ubiquinol + 2-trans-Dodecenoyl-CoA | mitochondrion | 1.3.8.7, 1.5.5.1 | (Acadm and Etfdh) or (ENSG00000117054 and ENSG00000171503) | -
r0660: r0660 (S)-3-Hydroxydodecanoyl-CoA --> 2-trans-Dodecenoyl-CoA + H2O | (S)-3-Hydroxydodecanoyl-CoA <=> H2O + 2-trans-Dodecenoyl-CoA | mitochondrion | 4.2.1.17 | Echs1 or ENSG00000127884 | -
ACADLC14_mitoMap: ACADLC14 mitoMap Tetradecanoyl-CoA + Q --> trans-Tetradec-2-enoyl-CoA + QH2 | H2O + Ubiquinone + Tetradecanoyl-CoA => Ubiquinol + trans-Tetradec-2-enoyl-CoA | mitochondrion | 1.3.8.8, 1.5.5.1 | (Acadl and Etfdh) or (ENSG00000115361 and ENSG00000171503) | -
r1451: r1451 Decanoyl-CoA + Q -->trans-Dec-2-enoyl-CoA + QH2 | Decanoyl-CoA + Ubiquinone => Ubiquinol + trans-Dec-2-enoyl-CoA | mitochondrion | 1.3.8.7, 1.5.5.1 | (Acadm and Etfdh) or (ENSG00000117054 and ENSG00000171503) | -
r0728: r0728 (S)-Hydroxydecanoyl-CoA --> trans-Dec-2-enoyl-CoA + H2O | (S)-Hydroxydecanoyl-CoA <=> H2O + trans-Dec-2-enoyl-CoA | mitochondrion | 4.2.1.17 | Echs1 or ENSG00000127884 | -
r1448: r1448 Octanoyl-CoA + Q --> trans-Oct-2-enoyl-CoA + QH2 | Octanoyl-CoA + Ubiquinone => trans-Oct-2-enoyl-CoA + Ubiquinol | mitochondrion | 1.3.8.7, 1.5.5.1 | (Acadm and Etfdh) or (Acadm and Etfdh) | -
r0731: r0731 trans-Oct-2-enoyl-CoA + H2O --> (S)-Hydroxyoctanoyl-CoA | trans-Oct-2-enoyl-CoA + H2O <=> (S)-3-Hydroxyoctanoyl-CoA | mitochondrion | 4.2.1.17 | Echs1 or ENSG00000127884 | -
r0730: r0730 (S)-Hydroxyoctanoyl-CoA + NAD+ --> 3-Oxooctanoyl-CoA + NADH + H+ | (S)-3-Hydroxyoctanoyl-CoA + NAD <=> 3-Oxooctanoyl-CoA + NADH + H | mitochondrion | 1.1.1.35 | Hadh or Hadh | -
HACD1m: HACD1m Acetoacetyl-CoA + NADH + H+ --> (S)-3-Hydroxybutanoyl-CoA + NAD+ | H + NADH + Acetoacetyl-CoA <=> NAD + (S)-3-Hydroxybutanoyl-CoA | mitochondrion | 1.1.1.35 | Hadh or ENSG00000138796 | -